Peptide metabolism in Enterococcus faecalis B1623
Subsystem of AGORA2 Enterococcus faecalis B1623, a genome-scale metabolic model of Enterococcus faecalis B1623, version 2.01. It holds 18 reactions and 2 genes.

1. Hydrolysis of L-alanyl-L-aspartate (ALAASP1c), EC 3.4.11.23
   L-alanyl-L-aspartate + H2O <=> L-alanine + L-aspartate  (cytosol)
   Genes: S9C_RS16905 or S9C_RS10935

2. Hydrolysis of L-alanyl-L-glutamine (ALAGLN1c), EC 3.4.11.23
   L-alanyl-L-glutamine + H2O <=> L-alanine + L-glutamine  (cytosol)
   Genes: S9C_RS16905 or S9C_RS10935

3. Hydrolysis of L-alanyl-L-glutamate (ALAGLU1c), EC 3.4.11.23
   L-alanyl-L-glutamate + H2O <=> L-alanine + L-glutamate  (cytosol)
   Genes: S9C_RS16905 or S9C_RS10935

4. Hydrolysis of L-alanylglycine (ALAGLY1c), EC 3.4.11.23
   L-alanylglycine + H2O <=> L-alanine + Glycine  (cytosol)
   Genes: S9C_RS16905 or S9C_RS10935

5. Hydrolysis of L-alanyl-L-histidine (ALAHIS1c), EC 3.4.11.23
   L-alanyl-L-histidine + H2O <=> L-alanine + L-histidine  (cytosol)
   Genes: S9C_RS16905 or S9C_RS10935

6. Hydrolysis of L-alanyl-L-leucine (ALALEU1c), EC 3.4.11.23
   L-alanyl-L-leucine + H2O <=> L-alanine + L-leucine  (cytosol)
   Genes: S9C_RS16905 or S9C_RS10935

7. Hydrolysis of L-alanyl-L-threonine (ALATHR1c), EC 3.4.11.23
   L-alanyl-L-threonine + H2O <=> L-alanine + L-threonine  (cytosol)
   Genes: S9C_RS16905 or S9C_RS10935

8. Hydrolysis of L-methionyl-L-alanine (METALA1c), EC 3.4.11.23
   H2O + L-methionyl-L-alanine <=> L-alanine + L-methionine  (cytosol)
   Genes: S9C_RS16905 or S9C_RS10935

9. Hydrolysis of Glycyl-L-methionine (GLYMET1c), EC 3.4.11.23
   Glycyl-L-methionine + H2O <=> Glycine + L-methionine  (cytosol)
   Genes: S9C_RS16905 or S9C_RS10935

10. Hydrolysis of Glycyl-L-asparagine (GLYASN1c), EC 3.4.11.23
   Glycyl-L-asparagine + H2O <=> L-asparagine + Glycine  (cytosol)
   Genes: S9C_RS16905 or S9C_RS10935

11. Hydrolysis of Glycyl-L-aspartate (GLYASP1c), EC 3.4.11.23
   Glycyl-L-aspartate + H2O <=> L-aspartate + Glycine  (cytosol)
   Genes: S9C_RS16905 or S9C_RS10935

12. Hydrolysis of Glycyl-L-glutamine (GLYGLN1c), EC 3.4.11.23
   Glycyl-L-glutamine + H2O <=> L-glutamine + Glycine  (cytosol)
   Genes: S9C_RS16905 or S9C_RS10935

13. Hydrolysis of Glycyl-L-glutamate (GLYGLU1c), EC 3.4.11.23
   Glycyl-L-glutamate + H2O <=> L-glutamate + Glycine  (cytosol)
   Genes: S9C_RS16905 or S9C_RS10935

14. Hydrolysis of Glycylleucine (GLYLEUHYDROc), EC 3.4.11.2
   Glycylleucine + H2O <=> Glycine + L-leucine  (cytosol)
   Genes: S9C_RS16905 or S9C_RS10935

15. Hydrolysis of Glycylphenylalanine (GLYPHEHYc), EC 3.4.11.2
   Glycylphenylalanine + H2O <=> Glycine + L-phenylalanine  (cytosol)
   Genes: S9C_RS16905 or S9C_RS10935

16. Hydrolysis of Prolylglycine (GLYPROPRO1c), EC 3.4.13.18
   Glycylproline + H2O <=> Glycine + L-proline  (cytosol)
   Genes: S9C_RS16905 or S9C_RS10935

17. Hydrolysis of Glycyl-L-tyrosine (GLYTYR1c), EC 3.4.11.23
   Glycyl-L-tyrosine + H2O <=> Glycine + L-tyrosine  (cytosol)
   Genes: S9C_RS16905 or S9C_RS10935

18. Gly-Cys aminopeptidase (AMPTASEGC)
   Gly-Cys + H2O => L-cysteine + Glycine  (cytosol)
   Genes: S9C_RS16905 or S9C_RS10935

Genes: S9C_RS16905, S9C_RS10935